One subsystem of I3M07 (sirno/misosoup), a genome-scale metabolic model of an organism or community that the file does not name: 18 reactions and 20 genes.
The model file names no subsystems; reactions are grouped by the subsystem or pathway that their identifiers have in BiGG, VMH, KEGG or MetaCyc, so a group may be only a fragment of its pathway.

reaction | equation | compartment | EC | gene rule | PMID
4-(2-Aminoethyl)-1,2-benzenediol:oxygen oxidoreductase(deaminating)(flavin-containing) | Dopamine + H2O + O2 => 3,4-Dihydroxyphenylacetaldehyde + Hydrogen peroxide + Ammonium | periplasm | 1.4.99.4 | - | -
Allantoinase | Allantoin + H2O => Allantoate + H+ | cytosol | 3.5.2.5 | SEED_fig_6666666_304750_peg_1544 or SEED_fig_6666666_304750_peg_318 | -
Carbamate kinase | ATP + CO2 + Ammonium <=> ADP + Carbamoyl phosphate + 2 H+ | cytosol | 2.7.2.2 | SEED_fig_6666666_304750_peg_1977 | -
Cyanate aminohydrolase | Cyanate + 3 H+ + Bicarbonate => 2 CO2 + Ammonium | cytosol | 4.2.1.104 | - | -
GLYCL 2 | CO2 + 5,10-Methylenetetrahydrofolate + NADH + Ammonium => Glycine + NAD+ + 5,6,7,8-Tetrahydrofolate | cytosol | 2.1.2.10 | SEED_fig_6666666_304750_peg_2808 | -
NADH:flavorubredoxin oxidoreductase | H+ + NADH + 2 Nitric oxide => H2O + Nitrous oxide + NAD+ | cytosol | 1.7.1.14 | SEED_fig_6666666_304750_peg_408 or SEED_fig_6666666_304750_peg_409 or (SEED_fig_6666666_304750_peg_408 and SEED_fig_6666666_304750_peg_409) | -
Nitrous oxide reductase (nadh) | H+ + Nitrous oxide + NADH => H2O + NAD+ + Nitrogen | cytosol | 1.7.99.6 | SEED_fig_6666666_304750_peg_2543 | -
Nitrogenase | 16 ATP + 16 H2O + 4 Ferredoxin (reduced form 4:2) + Nitrogen => 16 ADP + 6 H+ + H2 + 2 Ammonium + 16 Phosphate + 4 Ferredoxin (oxidized form 4:2) | cytosol | - | SEED_fig_6666666_304750_peg_2333 | -
Nitrate reductase (Ubiquinol-8) | Ubiquinol-8 [cytosol] + Nitrate [periplasm] => Ubiquinone-8 [cytosol] + H2O [periplasm] + Nitrite [periplasm] | several | - | (SEED_fig_6666666_304750_peg_3023 and SEED_fig_6666666_304750_peg_3024 and SEED_fig_6666666_304750_peg_3025) or (SEED_fig_6666666_304750_peg_3023 and SEED_fig_6666666_304750_peg_3024 and SEED_fig_6666666_304750_peg_3025 and SEED_fig_6666666_304750_peg_4176) | -
Nitrite Reductase (Ubiquinole-8, periplasm) | 3 Ubiquinol-8 [cytosol] + 2 H+ [periplasm] + Nitrite [periplasm] => 3 Ubiquinone-8 [cytosol] + 2 H2O [periplasm] + Ammonium [periplasm] | several | - | (SEED_fig_6666666_304750_peg_4184 and SEED_fig_6666666_304750_peg_4186 and SEED_fig_6666666_304750_peg_4187) or (SEED_fig_6666666_304750_peg_4184 and SEED_fig_6666666_304750_peg_4185 and SEED_fig_6666666_304750_peg_4186 and SEED_fig_6666666_304750_peg_4187) | -
Nitrite Reductase (Menaquinole-8, periplasm) | 3 Menaquinol 8 [cytosol] + 2 H+ [periplasm] + Nitrite [periplasm] => 3 Menaquinone 8 [cytosol] + 2 H2O [periplasm] + Ammonium [periplasm] | several | - | (SEED_fig_6666666_304750_peg_4184 and SEED_fig_6666666_304750_peg_4186 and SEED_fig_6666666_304750_peg_4187) or (SEED_fig_6666666_304750_peg_4184 and SEED_fig_6666666_304750_peg_4185 and SEED_fig_6666666_304750_peg_4186 and SEED_fig_6666666_304750_peg_4187) | -
Nitrate reductase (Menaquinol-8) (periplasm) | Menaquinol 8 [cytosol] + Nitrate [periplasm] => Menaquinone 8 [cytosol] + H2O [periplasm] + Nitrite [periplasm] | several | 1.7.99.4 | SEED_fig_6666666_304750_peg_3023 and SEED_fig_6666666_304750_peg_3024 and SEED_fig_6666666_304750_peg_3025 | -
Nitric oxide dioxygenase | NADH + 2 Nitric oxide + 2 O2 => H+ + NAD+ + 2 Nitrate | cytosol | 1.14.12.17 | SEED_fig_6666666_304750_peg_3055 | -
Ferredoxin-nitrate reductase | 2 H+ + Nitrate + 2 Reduced ferredoxin => H2O + Nitrite + 2 Oxidized ferredoxin | cytosol | 1.7.7.2 | SEED_fig_6666666_304750_peg_2673 | -
Nitric oxide dioxygenase | NADPH + 2 Nitric oxide + 2 O2 => H+ + NADP+ + 2 Nitrate | cytosol | 1.14.12.17 | SEED_fig_6666666_304750_peg_3055 | -
Nitric oxide reductase (rubredoxin) | 2 H+ + 2 Nitric oxide + 2 Rubredoxin reduced => H2O + Nitrous oxide + 2 Rubredoxin oxidized | cytosol | - | - | -
Tyramine:oxygen oxidoreductase(deaminating)(flavin-containing) (periplasm) | H2O + O2 + Tyramine => 4-Hydroxyphenylacetaldehyde + Hydrogen peroxide + Ammonium | periplasm | 1.4.99.4 | - | -
Ureidoglycolate hydrolase | 2 H+ + H2O + (-)-Ureidoglycolate => CO2 + Glyoxylate + 2 Ammonium | cytosol | 3.5.3.19 | SEED_fig_6666666_304750_peg_315 or SEED_fig_6666666_304750_peg_848 | -

Subsystem: Nitrogen metabolism